hydrogen to fumarate electron transfer in Bifidobacterium adolescentis
Subsystem of protein (wtscott31/megasphaera-mjr8396c-gem), a genome-scale metabolic model of Bifidobacterium adolescentis. It holds 7 reactions and 1 gene.

1. fumarate reductase, EC 1.3.5.1
   Fumarate + Menaquinol 8 -> Succinate + Menaquinone 8  (cytosol)
   Genes: WP_038444315.1

2. fumarate reductase complex (i.e. FRD, involved in anaerobic respiration, repressed in aerobic respiration), EC 1.3.5.1
   Succinate + Ubiquinone-8 -> Fumarate + Ubiquinol-8  (cytosol)
   Genes: WP_038444315.1

3. fumarate reductase, EC 1.3.5.1
   Fumarate + 2-Demethylmenaquinol 8 -> Succinate + 2-Demethylmenaquinone 8  (cytosol)
   Genes: WP_038444315.1

4. Succinic dehydrogenase, EC 1.3.5.1
   Succinate + Ubiquinone-6 -> Fumarate + Ubiquinol-6  (cytosol)
   Genes: WP_038444315.1

5. fumarate reductase, EC 1.3.5.1
   Fumarate + Menaquinol6 -> Succinate + Menaquinone6  (cytosol)
   Genes: WP_038444315.1

6. succinate dehydrogenase (menaquinol 7:0 proton), EC 1.3.5.1
   Fumarate [cytosol] + mql7 [extracellular space] <-> Succinate [cytosol] + Menaquinone 7 [extracellular space]
   Genes: WP_038444315.1

7. succinate dehydrogenase (methylmenaquinol 7: 0proton), EC 1.3.5.1
   Fumarate [cytosol] + methymenaquinol 7 [extracellular space] -> Succinate [cytosol] + methylmenaquinone 7 [extracellular space]
   Genes: WP_038444315.1